NAD metabolism in Serratia rubidaea NBRC 103169
Subsystem of AGORA2 Serratia rubidaea NBRC 103169, a genome-scale metabolic model of Serratia rubidaea NBRC 103169, version 2.01. It holds 20 reactions and 18 genes.

reaction | equation | compartment | EC | gene rule | PMID
L-aspartate oxidase | L-aspartate + H2O + O2 => Hydrogen peroxide + Ammonium + Oxaloacetate | cytosol | 1.4.3.16 | SR2_RS15175 | -
L-aspartate oxidase | L-aspartate + Fumarate => H+ + Iminoaspartate + Succinate | cytosol | 1.4.3.16 | - | -
quinolinate synthase | Dihydroxyacetone phosphate + Iminoaspartate => 2 H2O + phosphate + quinolinate(2-) | cytosol | 4.1.99.- | SR2_RS07970 | -
Nicotinate-Nucleotide Diphosphorylase (Carboxylating) | 2 H+ + 5-Phospho-alpha-D-ribose 1-diphosphate + quinolinate(2-) => CO2 + Nicotinate D-ribonucleotide + Diphosphate | cytosol | 2.4.2.19 | SR2_RS13765 | -
Nicotinate-Nucleotide Adenylyltransferase | ATP + H+ + Nicotinate D-ribonucleotide => Deamino-NAD+ + Diphosphate | cytosol | 2.7.7.1, 2.7.7.18 | SR2_RS20990 | -
NAD synthase (nh3) | ATP + Deamino-NAD+ + Ammonium => AMP + H+ + NAD+ + Diphosphate | cytosol | 6.3.1.5, 6.3.5.1 | SR2_RS15045 | -
NAD Synthase (Glutamine-Hydrolysing) | ATP + Deamino-NAD+ + L-glutamine + H2O => AMP + L-glutamate + H+ + NAD+ + Diphosphate | cytosol | 6.3.5.1 | SR2_RS15045 | -
Nicotinate-nucleotide dimethylbenzimidazole phosphoribosyltransferase | 5,6-Dimethylbenzimidazole + Nicotinate D-ribonucleotide => N1-(5-Phospho-alpha-D-ribosyl)-5,6-dimethylbenzimidazole + H+ + Nicotinate | cytosol | 2.4.2.21 | - | -
NAPRTase | H+ + Nicotinate + 5-Phospho-alpha-D-ribose 1-diphosphate => Nicotinate D-ribonucleotide + Diphosphate | cytosol | 2.4.2.11 | SR2_RS05885 | -
Nicotinate D-Ribonucleotide Phosphohydrolase | H2O + Nicotinate D-ribonucleotide => Nicotinate D-ribonucleoside + phosphate | cytosol | 3.1.3.-, 3.1.3.5 | SR2_RS15515 or SR2_RS11040 or SR2_RS19195 | -
nucleotide phosphatase | H+ + Nicotinate + alpha-D-Ribose 1-phosphate <=> Nicotinate D-ribonucleoside + phosphate | cytosol | 2.4.2.1 | SR2_RS13230 or SR2_RS07335 | -
L-aspartate oxidase | L-aspartate + O2 => Hydrogen peroxide + H+ + Iminoaspartate | cytosol | 1.4.3.16 | SR2_RS15175 | -
NAD Kinase | ATP + NAD+ => ADP + H+ + NADP+ | cytosol | 2.7.1.23 | SR2_RS15215 | -
NAD kinase (dTTP) | dTTP + NAD+ => dTDP + H+ + NADP+ | cytosol | 2.7.1.23 | SR2_RS15215 | -
NAD(P) transhydrogenase (B-specific) | NAD+ + NADPH <=> NADH + NADP+ | cytosol | 1.6.1.1 | SR2_RS20240 or SR2_RS03140 or SR2_RS03135 | -
nicotinamide-nucleotide adenylyltransferase | ATP + H+ + NMN => NAD+ + Diphosphate | cytosol | 2.7.7.1, 2.7.7.18 | SR2_RS13250 | -
NMN phosphatase | ADP + H+ + NMN => ATP + N-Ribosylnicotinamide | cytosol | 3.1.3.2 | SR2_RS13250 | -
Purine-Nucleoside Phosphorylase | phosphate + N-Ribosylnicotinamide <=> H+ + Nicotinamide + alpha-D-Ribose 1-phosphate | cytosol | 2.4.2.-, 2.4.2.1 | SR2_RS07335 or SR2_RS13230 | -
Nicotinamide Ribotide (NMN) Synthetase | H+ + Nicotinamide + 5-Phospho-alpha-D-ribose 1-diphosphate => NMN + Diphosphate | cytosol | 2.4.2.12 | SR2_RS18615 | -
nicotinamidase | H2O + Nicotinamide => Nicotinate + Ammonium | cytosol | 3.5.1.19 | SR2_RS01525 | -